glucosinolate biosynthesis from dihomomethionine in Enterococcus faecalis
Subsystem of KB1 (AGStecher/OMM12-Resource), a genome-scale metabolic model of Enterococcus faecalis. It holds 7 reactions and 2 genes.

- H2O + L-Cysteine -> H+ + Pyruvate + NH3 + H2S in the cytosol. L-Cysteine hydrogen-sulfide-lyase (deaminating; pyruvate-forming) (EC 4.4.1.1, 4.2.1.15), encoded by QQR12972_1 or QQR13350_1. KEGG R00782; MetaNetX MNXR96994.
- H2O + L-Cystine <-> Pyruvate + NH3 + Thiocysteine in the cytosol. L-Cystine L-Cysteine-lyase (deaminating) (EC 4.4.1.1, 4.2.1.15), encoded by QQR12972_1 or QQR13350_1. KEGG R02408; MetaNetX MNXR96943.
- H2O + Cystathionine -> Pyruvate + NH3 + Homocysteine in the cytosol. Cystathionine L-homocysteine-lyase (deaminating) (EC 4.4.1.13, 4.4.1.6, 4.4.1.8), encoded by QQR12972_1 or QQR13350_1.
- H2O + Selenocystathionine -> Pyruvate + NH3 + Selenohomocysteine in the cytosol. Selenocystathionine L-homocysteine-lyase (deaminating) (EC 4.4.1.13, 4.4.1.6, 4.4.1.8), encoded by QQR12972_1 or QQR13350_1. KEGG R04941; MetaNetX MNXR104316.
- H2O + H+ + S-Alkyl-L-cysteine -> Pyruvate + NH3 + Alkyl thiol in the cytosol. S-Alkyl-L-cysteine alkylthiol-lyase (deaminating) (EC 4.4.1.13, 4.4.1.6, 4.4.1.8), encoded by QQR12972_1 or QQR13350_1. KEGG R02953; MetaNetX MNXR107849.
- H2O + H+ + S-Aryl-L-cysteine -> Pyruvate + NH3 + RSH in the cytosol. RS-CH2-CH(NH3+)COO- thiol-lyase (deaminating) (EC 4.4.1.13, 4.4.1.6, 4.4.1.8), encoded by QQR12972_1 or QQR13350_1. KEGG R03528; MetaNetX MNXR108231.
- H2O + (2R)-2-azaniumyl-4-{[(2R)-2-azaniumyl-2-carboxylatoethyl]sulfanyl}butanoate -> Pyruvate + NH3 + Homocysteine in the cytosol. L-cystathionine L-homocysteine-lyase (deaminating; pyruvate-forming) (EC 4.4.1.13, 4.4.1.6, 4.4.1.8), encoded by QQR12972_1 or QQR13350_1.

Genes: QQR12972_1, QQR13350_1